Phenylpropanoid biosynthesis in Hoylesella buccalis ATCC 35310
Subsystem of 679190.3 (emmamglass/ProbioticsAndWomensHealth), a genome-scale metabolic model of Hoylesella buccalis ATCC 35310. It holds 4 reactions and 8 genes.
The model file names no subsystems; reactions are grouped by the subsystem or pathway that their identifiers have in BiGG, VMH, KEGG or MetaCyc, so a group may be only a fragment of its pathway.
Identifiers like bcel:BcellWH2_04481 are KEGG genes, often of other species, which seem to stand in for this genome's matching genes.

reaction | equation | compartment | EC | gene rule | PMID
rxn33569_c: Beta-D-Glucosyl-2-Coumarinate Glucohydrolase | beta-D-Glucosyl-2-coumarinate + H2O ⇌ 2-Coumarinate + beta-D-Glucose | cytosol | 3.2.1.21 | bcel:BcellWH2_04481 or boa:Bovatus_04381 or bun:Bun01g_04100 or pru:PRU_1956 or pary:A4V02_09075 or bvs:BARVI_10635 | -
rxn33703_c: S-Adenosyl-L-Methionine:Caffeoyl-Coa 3-O-Methyltransferase | 5-Hydroxyferuloyl-CoA + S-Adenosyl-L-methionine ⇌ Sinapoyl-CoA + S-Adenosyl-homocysteine + H+ | cytosol | 2.1.1.104 | pit:PIN17_A0739 | -
rxn02118_c: phenylacrylic acid decarboxylase | 4-Coumarate + H+ → 4-Vinylphenol + CO2 | cytosol | 4.1.1.- | din:Selin_2041 | -
rxn02415_c: rxn02415 | Caffeate + H+ → 3,4-Dihydroxystyrene + CO2 | cytosol | 4.1.1.- | din:Selin_2041 | -

Genes: bcel:BcellWH2_04481, boa:Bovatus_04381, bun:Bun01g_04100, pru:PRU_1956, pary:A4V02_09075, bvs:BARVI_10635, pit:PIN17_A0739, din:Selin_2041